One subsystem of KBase model GCF_000577895.1, a genome-scale metabolic model of Clostridium bornimense: 16 reactions and 20 genes.
The model file names no subsystems; reactions are grouped by the subsystem or pathway that their identifiers have in BiGG, VMH, KEGG or MetaCyc, so a group may be only a fragment of its pathway.

- Acetyl-CoA + L-Serine => CoA + O-Acetyl-L-serine in the cytosol. acetyl-CoA:L-serine O-acetyltransferase (EC 2.3.1.30), encoded by CM240_RS04760.
- H2S + O-Acetyl-L-serine => Acetate + L-Cysteine in the cytosol. O3-acetyl-L-serine:hydrogen-sulfide 2-amino-2-carboxyethyltransferase (EC 2.5.1.47, 2.5.1.65), encoded by CM240_RS03675 and CM240_RS06685.
- H2O + L-Cysteine => NH3 + Pyruvate + H+ + H2S in the cytosol. L-Cysteine hydrogen-sulfide-lyase (deaminating; pyruvate-forming) (EC 4.1.99.1, 4.4.1.1, 4.4.1.28), encoded by CM240_RS01465.
- H2S + O-Succinyl-L-homoserine => Succinate + Homocysteine in the cytosol. O4-succinyl-L-homoserine:hydrogen sulfide S-(3-amino-3-carboxypropyl)transferase (EC 2.5.1.-, 2.5.1.48), encoded by CM240_RS09260 and CM240_RS01475 and CM240_RS03550.
- Homocysteine + 5-Methyltetrahydropteroyltri-L-glutamate <=> L-Methionine + Tetrahydropteroyltri-L-glutamate in the cytosol. 5-Methyltetrahydropteroyltri-L-glutamate:L-homocysteine S-methyltransferase (EC 2.1.1.14), encoded by CM240_RS14155.
- H2O + ATP + L-Methionine => Phosphate + PPi + S-Adenosyl-L-methionine + H+ in the cytosol. ATP:L-methionine S-adenosyltransferase (EC 2.5.1.6), encoded by CM240_RS11205 and CM240_RS06905 and CM240_RS03285.
- S-Adenosyl-L-methionine + H+ => CO2 + S-Adenosylmethioninamine in the cytosol. S-adenosyl-L-methionine carboxy-lyase [(5-deoxy-5-adenosyl)(3-aminopropyl)methylsulfonium-forming] (EC 4.1.1.50), encoded by CM240_RS01275.
- Putrescine + S-Adenosylmethioninamine => H+ + 5-Methylthioadenosine + Spermidine in the cytosol. S-Adenosylmethioninamine:putrescine 3-aminopropyltransferase (EC 2.5.1.16), encoded by CM240_RS01270.
- H2O + 5-Methylthioadenosine <=> Adenine + 5-Methylthio-D-ribose in the cytosol. Methylthioadenosine methylthioribohydrolase (EC 3.2.2.16, 3.2.2.9), encoded by CM240_RS07880 and CM240_RS04100 and CM240_RS13495.
- H2O + S-Adenosyl-homocysteine <=> Adenine + S-Ribosylhomocysteine in the cytosol. S-Adenosyl-L-homocysteine homocysteinylribohydrolase (EC 3.2.2.9), encoded by CM240_RS13495 and CM240_RS04100 and CM240_RS07880.
- Homocysteine + 5-Methyltetrahydrofolate <=> L-Methionine + Tetrahydrofolate in the cytosol. 5-Methyltetrahydrofolate:L-homocysteine S-methyltransferase (EC 2.1.1.13), encoded by CM240_RS12965.
- H2O + S-Adenosyl-homocysteine <=> Homocysteine + Adenosine in the cytosol. S-Adenosyl-L-homocysteine hydrolase (EC 3.3.1.1), encoded by CM240_RS01785.
- H2S + O-Acetyl-L-homoserine => Acetate + Homocysteine in the cytosol. O-acetyl-L-homoserine:hydrogen sulfide S-(3-amino-3-carboxypropyl)transferase (EC 2.5.1.49, 4.2.99.10), encoded by CM240_RS09260 and CM240_RS01475 and CM240_RS03550.
- methylthioribose-1-phosphate <=> methylthioribulose-1-phosphate in the cytosol. 5-Methylthio-5-deoxy-D-ribose-1-phosphate ketol-isomerase (EC 5.3.1.23), encoded by CM240_RS13995.
- H2S2O3 + O-Acetyl-L-homoserine + trdrd => Acetate + H+ + Sulfite + Homocysteine + trdox in the cytosol. O-acetyl-L-homoserine acetate-lyase (L-homocysteine forming), encoded by CM240_RS09260 and CM240_RS01475 and CM240_RS03550.
- Succinyl-CoA + L-Homoserine => CoA + O-Succinyl-L-homoserine in the cytosol. Succinyl-CoA:L-homoserine O-succinyltransferase (EC 2.3.1.46), encoded by CM240_RS02885.

Genes: CM240_RS04760, CM240_RS07880, CM240_RS04100, CM240_RS13495, CM240_RS03675, CM240_RS06685, CM240_RS13995, CM240_RS09260, CM240_RS01475, CM240_RS03550, CM240_RS14155, CM240_RS01465, CM240_RS11205, CM240_RS06905, CM240_RS03285, CM240_RS12965, CM240_RS01270, CM240_RS01785, CM240_RS02885, CM240_RS01275

Subsystem: Cysteine and methionine metabolism